A KEGG organism pathway
Organism: Microbulbifer sp. GL-2 (Prokaryotes > Bacteria > other Gammaproteobacteria > Microbulbifer) (part 8 of 8)
The steps and any description are KEGG's general ones. This genome's genes are matched to them by orthology.

Further reactions:
- 1-Organyl-2-lyso-sn-glycero-3-phosphocholine <=> 1-Radyl-2-acyl-sn-glycero-3-phosphocholine. 1-Radyl-2-acyl-sn-glycero-3-phosphocholine + H2O <=> 1-Organyl-2-lyso-sn-glycero-3-phosphocholine + Carboxylate (R07387, EC 3.1.1.4). Catalysed by phospholipase A1/A2: GL2_22520.
- 1,2-Diacyl-sn-glycerol <=> Phosphatidate. ATP + 1,2-Diacyl-sn-glycerol <=> ADP + Phosphatidate (R02240, EC 2.7.1.107). Catalysed by diacylglycerol kinase (ATP): dgkA (GL2_09580).
- N-Acetyl-D-glucosamine 6-phosphate <=> D-Glucosamine 6-phosphate. N-Acetyl-D-glucosamine 6-phosphate + H2O <=> D-Glucosamine 6-phosphate + Acetate (R02059, EC 3.5.1.25). Catalysed by N-acetylglucosamine-6-phosphate deacetylase: nagA_1 (GL2_01690), nagA_2 (GL2_22940).
- Globotriaosylceramide <=> Globoside. H2O + Globoside <=> N-Acetyl-D-galactosamine + Globotriaosylceramide (R05963, EC 3.2.1.52). Catalysed by hexosaminidase: GL2_01630.
- GM3 <=> GM2. GM2 + H2O <=> GM3 + N-Acetyl-D-galactosamine (R06004, EC 3.2.1.52). Catalysed by hexosaminidase: GL2_01630.
- CDP-diacylglycerol <=> Phosphatidylglycerophosphate. CDP-diacylglycerol + sn-Glycerol 3-phosphate <=> CMP + Phosphatidylglycerophosphate (R01801, EC 2.7.8.5). Catalysed by CDP-diacylglycerol---glycerol-3-phosphate 3-phosphatidyltransferase: GL2_34370.
- Phosphatidylglycerophosphate <=> Phosphatidylglycerol. Phosphatidylglycerophosphate + H2O <=> Phosphatidylglycerol + Orthophosphate (R02029, EC 3.1.3.27). Catalysed by phosphatidylglycerophosphatase A: pgpA (GL2_19480).
- D-Glucose 6-phosphate <=> D-Glucose. ATP + D-Glucose <=> ADP + D-Glucose 6-phosphate (R00299, EC 2.7.1.2). Catalysed by glucokinase: glk.
- D-Glucose 6-phosphate <=> D-Fructose 6-phosphate (R00771, EC 5.3.1.9). Catalysed by glucose-6-phosphate isomerase: pgi.
- Lactosylceramide sulfate <=> Gangliotriaosylceramide-II3 sulfate. Gangliotriaosylceramide-II3 sulfate + H2O <=> Lactosylceramide sulfate + N-Acetyl-D-galactosamine (R12963, EC 3.2.1.52). Catalysed by hexosaminidase: GL2_01630.
- Glutathione <=> Cys-Gly. Glutathione + H2O <=> Cys-Gly + L-Glutamate (R00494, EC 3.4.19.13). Catalysed by gamma-glutamyltranspeptidase / glutathione hydrolase: ggt (GL2_14730).
- Cys-Gly <=> Glycine + L-Cysteine. Cys-Gly + H2O <=> L-Cysteine + Glycine (R00899, EC 3.4.11.1, 3.4.11.2, 3.4.11.23, 3.4.13.-). Catalysed by leucyl aminopeptidase: pepA (GL2_02950); aminopeptidase N: GL2_17140, pepN (GL2_27200); dipeptidase D: pepD (GL2_43170); PepB aminopeptidase: pepB (GL2_09700).
- Glutathione <=> (5-L-Glutamyl)-L-amino acid. Glutathione + L-Amino acid <=> Cys-Gly + (5-L-Glutamyl)-L-amino acid (R01262, EC 2.3.2.2). Catalysed by gamma-glutamyltranspeptidase / glutathione hydrolase: ggt.
- Glutathione <=> R-S-Glutathione. RX + Glutathione <=> Halide + R-S-Glutathione (R03522, EC 2.5.1.18). Catalysed by glutathione S-transferase: GL2_13920, GL2_14180, GL2_19920, GL2_20230, GL2_26740, GL2_30690, GL2_34430.
- R-S-Glutathione <=> R-S-Cysteinylglycine. R-S-Glutathione + H2O <=> R-S-Cysteinylglycine + L-Glutamate (R03916, EC 2.3.2.2). Catalysed by gamma-glutamyltranspeptidase / glutathione hydrolase: ggt.
- R-S-Cysteinylglycine <=> S-Substituted L-cysteine. R-S-Cysteinylglycine + H2O <=> S-Substituted L-cysteine + Glycine (R04951, EC 3.4.11.1, 3.4.11.2, 3.4.11.23, 3.4.13.-). Catalysed by leucyl aminopeptidase: pepA; aminopeptidase N: GL2_17140, pepN; dipeptidase D: pepD; PepB aminopeptidase: pepB.
- Glutathione disulfide <=> Glutathione. 2 Glutathione + NADP+ <=> Glutathione disulfide + NADPH + H+ (R00115, EC 1.8.1.7). Catalysed by glutathione reductase (NADPH): gor (GL2_29210).
- Glutathione disulfide <=> Glutathione. Hydrogen peroxide + 2 Glutathione <=> Glutathione disulfide + 2 H2O (R00274, EC 1.11.1.9). Catalysed by glutathione peroxidase: GL2_07300.
- L-Fuculose 1-phosphate <=> Glycerone phosphate. L-Fuculose 1-phosphate <=> Glycerone phosphate + (S)-Lactaldehyde (R02262, EC 4.1.2.17). Catalysed by L-fuculose-phosphate aldolase: GL2_10210.
- L-Fucose <=> L-Fucono-1,5-lactone. L-Fucose + NAD+ <=> L-Fucono-1,5-lactone + NADH + H+ (R08926, EC 1.1.1.122). Catalysed by D-threo-aldose 1-dehydrogenase: GL2_36110.
- Nitroalkane <=> Nitrite. Ethylnitronate + Oxygen + Reduced FMN <=> Acetaldehyde + Nitrite + FMN + H2O (R00025, EC 1.13.12.16). Catalysed by nitronate monooxygenase: GL2_27280.
- 4-Hydroxy-2-oxoglutarate <=> Glyoxylate. 4-Hydroxy-2-oxoglutarate <=> Pyruvate + Glyoxylate (R00470, EC 4.1.3.42). Catalysed by 2-dehydro-3-deoxyphosphogluconate aldolase / (4S)-4-hydroxy-2-oxoglutarate aldolase: kdgA.
- L-Asparagine <=> L-Aspartate. L-Asparagine + H2O <=> L-Aspartate + Ammonia (R00485, EC 3.5.1.1). Catalysed by L-asparaginase: ansA (GL2_00760).
- L-Asparagine <=> L-Aspartate. ATP + L-Aspartate + L-Glutamine + H2O <=> AMP + Diphosphate + L-Asparagine + L-Glutamate (R00578, EC 6.3.5.4). Catalysed by asparagine synthase (glutamine-hydrolysing): asnB_1 (GL2_32700), asnB_2 (GL2_37090).
- ITP <=> IMP. ITP + H2O <=> IMP + Diphosphate (R00720, EC 3.6.1.66). Catalysed by XTP/dITP diphosphohydrolase: yggV; nucleoside triphosphate diphosphatase: GL2_00240.
- ITP <=> IDP. ATP + IDP <=> ADP + ITP (R00722, EC 2.7.4.6). Catalysed by nucleoside-diphosphate kinase: ndk.
- Ethanol <=> Acetaldehyde. Ethanol + NADP+ <=> Acetaldehyde + NADPH + H+ (R00746, EC 1.1.1.2). Catalysed by alcohol/geraniol dehydrogenase (NADP+): yjgB (GL2_31350).
- Ethanol <=> Acetaldehyde. Ethanol + NAD+ <=> Acetaldehyde + NADH + H+ (R00754, EC 1.1.1.1). Catalysed by S-(hydroxymethyl)glutathione dehydrogenase / alcohol dehydrogenase: GL2_19820.
- ADP-ribose <=> D-Ribose 5-phosphate. ADP-ribose + H2O <=> AMP + D-Ribose 5-phosphate (R01054, EC 3.6.1.13, 3.6.1.-). Catalysed by ADP-ribose diphosphatase: nudF (GL2_17890).
- O-Acetyl-L-homoserine <=> L-Homocysteine. O-Acetyl-L-homoserine + Hydrogen sulfide <=> L-Homocysteine + Acetate (R01287, EC 2.5.1.49). Catalysed by O-acetylhomoserine (thiol)-lyase: GL2_19670.
- 5-Methylcytosine <=> Thymine. 5-Methylcytosine + H2O <=> Thymine + Ammonia (R01411, EC 3.5.4.1). Catalysed by cytosine/creatinine deaminase: GL2_20550.
- Cob(I)alamin <=> Cobamide coenzyme. ATP + Cob(I)alamin <=> Triphosphate + Cobamide coenzyme (R01492, EC 2.5.1.17). Catalysed by cob(I)alamin adenosyltransferase: GL2_37360.
- Deoxycytidine <=> dCMP. dCMP + H2O <=> Deoxycytidine + Orthophosphate (R01664, EC 3.1.3.5). Catalysed by 5'-nucleotidase: GL2_38150.
- Pyridoxal <=> Pyridoxamine. Pyridoxamine + H2O + Oxygen <=> Pyridoxal + Ammonia + Hydrogen peroxide (R01710, EC 1.4.3.5). Catalysed by pyridoxamine 5'-phosphate oxidase: pdxH.
- Pyridoxal <=> Pyridoxine. Pyridoxine + Oxygen <=> Pyridoxal + Hydrogen peroxide (R01711, EC 1.4.3.5). Catalysed by pyridoxamine 5'-phosphate oxidase: pdxH.
- (R)-S-Lactoylglutathione <=> (R)-Lactate. (R)-S-Lactoylglutathione + H2O <=> Glutathione + (R)-Lactate (R01736, EC 3.1.2.6). Catalysed by hydroxyacylglutathione hydrolase: GL2_18440, gloB (GL2_29390).
- O-Acetyl-L-homoserine <=> L-Homoserine. Acetyl-CoA + L-Homoserine <=> CoA + O-Acetyl-L-homoserine (R01776, EC 2.3.1.31). Catalysed by homoserine O-acetyltransferase/O-succinyltransferase: metX.
- D-Glucosamine <=> D-Glucosamine 6-phosphate. ATP + D-Glucosamine <=> ADP + D-Glucosamine 6-phosphate (R01961, EC 2.7.1.8). Catalysed by glucosamine kinase: GL2_01710.
- O-Acetyl-L-homoserine <=> L-Homocysteine. O-Acetyl-L-homoserine + Thiosulfate + Thioredoxin + H+ <=> L-Homocysteine + Sulfite + Thioredoxin disulfide + Acetate (R02026). Catalysed by O-acetylhomoserine (thiol)-lyase: GL2_19670.
- Imidazole-4-acetaldehyde <=> Imidazole-4-acetate. Imidazole-4-acetaldehyde + NAD+ + H2O <=> Imidazole-4-acetate + NADH + H+ (R04065, EC 1.2.1.3). Catalysed by aldehyde dehydrogenase (NAD+): aldH, GL2_20380, GL2_27840.
- Arachidonate <=> Phosphatidylcholine. Phosphatidylcholine + H2O <=> 1-Acyl-sn-glycero-3-phosphocholine + Arachidonate (R01317, EC 3.1.1.4). Catalysed by phospholipase A1/A2: GL2_22520.
- Nicotinamide-beta-riboside <=> Nicotinamide D-ribonucleotide. Nicotinamide D-ribonucleotide + H2O <=> Nicotinamide-beta-riboside + Orthophosphate (R02323, EC 3.1.3.5). Catalysed by 5'-nucleotidase: GL2_38150.
- Nicotinamide D-ribonucleotide <=> NAD+. NAD+ + H2O <=> AMP + Nicotinamide D-ribonucleotide (R00103, EC 3.6.1.22, 3.6.1.9). Catalysed by NAD+ diphosphatase: nudC; nucleoside triphosphate diphosphatase: GL2_00240.
- Nicotinamide D-ribonucleotide <=> NAD+. ATP + Nicotinamide D-ribonucleotide <=> Diphosphate + NAD+ (R00137, EC 2.7.7.18). Catalysed by nicotinate-nucleotide adenylyltransferase: nadD.
- Nicotinamide D-ribonucleotide <=> Nicotinamide. Nicotinamide D-ribonucleotide + Diphosphate <=> Nicotinamide + 5-Phospho-alpha-D-ribose 1-diphosphate (R01271, EC 2.4.2.12). Catalysed by nicotinamide phosphoribosyltransferase: pbeF (GL2_12560).
- Nicotinamide D-ribonucleotide <=> Nicotinate D-ribonucleotide. Nicotinamide D-ribonucleotide + H2O <=> Nicotinate D-ribonucleotide + Ammonia (R02322, EC 3.5.1.42). Catalysed by nicotinamide-nucleotide amidase: GL2_25650.
- Deoxyuridine <=> dUMP. dUMP + H2O <=> Deoxyuridine + Orthophosphate (R02102, EC 3.1.3.5). Catalysed by 5'-nucleotidase: GL2_38150.
- (R)-S-Lactoylglutathione <=> Methylglyoxal. (R)-S-Lactoylglutathione <=> Glutathione + Methylglyoxal (R02530, EC 4.4.1.5). Catalysed by lactoylglutathione lyase: GL2_43070.
- beta-D-Fructose 6-phosphate <=> alpha-D-Glucose 6-phosphate. alpha-D-Glucose 6-phosphate <=> beta-D-Fructose 6-phosphate (R02740, EC 5.3.1.9). Catalysed by glucose-6-phosphate isomerase: pgi.
- 3-Oxoacyl-[acyl-carrier protein] <=> (3R)-3-Hydroxyacyl-[acyl-carrier protein]. (3R)-3-Hydroxyacyl-[acyl-carrier protein] + NADP+ <=> 3-Oxoacyl-[acyl-carrier protein] + NADPH + H+ (R02767, EC 1.1.1.100). Catalysed by 3-oxoacyl-[acyl-carrier protein] reductase: GL2_02140, fabG_1, GL2_18990, GL2_35150, fabG_2.
- (3R)-3-Hydroxyacyl-[acyl-carrier protein] <=> trans-2,3-Dehydroacyl-[acyl-carrier protein]. (3R)-3-Hydroxyacyl-[acyl-carrier protein] <=> trans-2,3-Dehydroacyl-[acyl-carrier protein] + H2O (R10208, EC 4.2.1.59). Catalysed by 3-hydroxyacyl-[acyl-carrier protein] dehydratase / trans-2-decenoyl-[acyl-carrier protein] isomerase: fabA; 3-hydroxyacyl-[acyl-carrier-protein] dehydratase: fabZ.
- UDP-N-acetylmuramoyl-L-alanine <=> UDP-N-acetylmuramoyl-L-alanyl-D-glutamate. ATP + UDP-N-acetylmuramoyl-L-alanine + D-Glutamate <=> ADP + Orthophosphate + UDP-N-acetylmuramoyl-L-alanyl-D-glutamate (R02783, EC 6.3.2.9). Catalysed by UDP-N-acetylmuramoylalanine--D-glutamate ligase: murD (GL2_24020).
- UDP-N-acetylmuramoyl-L-alanyl-gamma-D-glutamyl-L-lysine <=> UDPMurNAc(oyl-L-Ala-D-gamma-Glu-L-Lys-D-Ala-D-Ala). ATP + UDP-N-acetylmuramoyl-L-alanyl-gamma-D-glutamyl-L-lysine + D-Alanyl-D-alanine <=> ADP + Orthophosphate + UDPMurNAc(oyl-L-Ala-D-gamma-Glu-L-Lys-D-Ala-D-Ala) (R04573, EC 6.3.2.10). Catalysed by UDP-N-acetylmuramoyl-tripeptide--D-alanyl-D-alanine ligase: murF.
- UDPMurNAc(oyl-L-Ala-D-gamma-Glu-L-Lys-D-Ala-D-Ala) <=> MurAc(oyl-L-Ala-D-gamma-Glu-L-Lys-D-Ala-D-Ala)-diphospho-undecaprenol. UDPMurNAc(oyl-L-Ala-D-gamma-Glu-L-Lys-D-Ala-D-Ala) + di-trans,poly-cis-Undecaprenyl phosphate <=> UMP + MurAc(oyl-L-Ala-D-gamma-Glu-L-Lys-D-Ala-D-Ala)-diphospho-undecaprenol (R05629, EC 2.7.8.13). Catalysed by phospho-N-acetylmuramoyl-pentapeptide-transferase: mraY.
- MurAc(oyl-L-Ala-D-gamma-Glu-L-Lys-D-Ala-D-Ala)-diphospho-undecaprenol <=> Undecaprenyl-diphospho-N-acetylmuramoyl-(N-acetylglucosamine)-L-alanyl-gamma-D-glutamyl-L-lysyl-D-alanyl-D-alanine. MurAc(oyl-L-Ala-D-gamma-Glu-L-Lys-D-Ala-D-Ala)-diphospho-undecaprenol + UDP-N-acetyl-alpha-D-glucosamine <=> Undecaprenyl-diphospho-N-acetylmuramoyl-(N-acetylglucosamine)-L-alanyl-gamma-D-glutamyl-L-lysyl-D-alanyl-D-alanine + UDP (R05662, EC 2.4.1.227). Catalysed by UDP-N-acetylglucosamine--N-acetylmuramyl-(pentapeptide) pyrophosphoryl-undecaprenol N-acetylglucosamine transferase: murG.
- XTP <=> Xanthosine 5'-phosphate. XTP + H2O <=> Xanthosine 5'-phosphate + Diphosphate (R02720, EC 3.6.1.66). Catalysed by XTP/dITP diphosphohydrolase: yggV.
- Pantetheine <=> Pantetheine 4'-phosphate. ATP + Pantetheine <=> ADP + Pantetheine 4'-phosphate (R02971, EC 2.7.1.33). Catalysed by type III pantothenate kinase: coaX.
- Leukotriene B4 <=> Leukotriene A4. Leukotriene A4 + H2O <=> Leukotriene B4 (R03057, EC 3.3.2.6). Catalysed by leukotriene-A4 hydrolase: GL2_10160.
- UDP-N-acetylmuramoyl-L-alanine <=> UDP-N-acetylmuramate. ATP + UDP-N-acetylmuramate + L-Alanine <=> ADP + Orthophosphate + UDP-N-acetylmuramoyl-L-alanine (R03193, EC 6.3.2.8). Catalysed by UDP-N-acetylmuramate--alanine ligase: murC (GL2_24050).
- 4-Trimethylammoniobutanal <=> 4-Trimethylammoniobutanoate. 4-Trimethylammoniobutanal + NAD+ + H2O <=> 4-Trimethylammoniobutanoate + NADH + H+ (R03283, EC 1.2.1.3). Catalysed by aldehyde dehydrogenase (NAD+): aldH, GL2_20380, GL2_27840.
- 2-Carboxy-2,5-dihydro-5-oxofuran-2-acetate <=> 3-Carboxy-cis,cis-muconate (R03307, EC 5.5.1.2). Catalysed by 3-carboxy-cis,cis-muconate cycloisomerase: pcaB (GL2_00080).
- Carbamate <=> Carbamoyl phosphate. ATP + Carbamate <=> ADP + Carbamoyl phosphate (R01395, EC 6.3.5.5). Catalysed by carbamoyl-phosphate synthase large subunit: carB; carbamoyl-phosphate synthase small subunit: carA.
- L-Selenocysteine <=> L-Alanine + Hydrogen selenide. L-Selenocysteine + Reduced acceptor <=> Hydrogen selenide + L-Alanine + Acceptor (R03599, EC 4.4.1.16). Catalysed by cysteine desulfurase / selenocysteine lyase: GL2_29080.
- Hydrogen selenide <=> Selenophosphoric acid. ATP + Hydrogen selenide + H2O <=> AMP + Selenophosphoric acid + Orthophosphate (R03595, EC 2.7.9.3). Catalysed by selenide, water dikinase: GL2_18600.
- Linoleate <=> Phosphatidylcholine. Phosphatidylcholine + H2O <=> 1-Acyl-sn-glycero-3-phosphocholine + Linoleate (R07064, EC 3.1.1.4). Catalysed by phospholipase A1/A2: GL2_22520.
- Glutaminyl-tRNA <=> L-Glutamine. ATP + L-Glutamine + tRNA(Gln) <=> AMP + Diphosphate + Glutaminyl-tRNA (R03652, EC 6.1.1.18). Catalysed by glutaminyl-tRNA synthetase: glnS (GL2_40540).
- Phylloquinone <=> Phylloquinol. Phylloquinone + NADH + H+ <=> Phylloquinol + NAD+ (R03816, EC 1.6.5.2). Catalysed by NAD(P)H dehydrogenase (quinone): wrbA, GL2_37830.
- Glutaminyl-tRNA <=> L-Glutamyl-tRNA(Gln). Glutaminyl-tRNA + L-Glutamate + Orthophosphate + ADP <=> L-Glutamyl-tRNA(Gln) + L-Glutamine + ATP + H2O (R03905, EC 6.3.5.7). Catalysed by aspartyl-tRNA(Asn)/glutamyl-tRNA(Gln) amidotransferase subunit A: gatA (GL2_23460), GL2_35450; aspartyl-tRNA(Asn)/glutamyl-tRNA(Gln) amidotransferase subunit B: gatB (GL2_23450); aspartyl-tRNA(Asn)/glutamyl-tRNA(Gln) amidotransferase subunit C: gatC (GL2_23470).
- 3-Hydroxyisovaleryl-CoA <=> 3-Methylcrotonyl-CoA. 3-Hydroxyisovaleryl-CoA <=> 3-Methylcrotonyl-CoA + H2O (R04137, EC 4.2.1.17). Catalysed by 3-hydroxyacyl-CoA dehydrogenase / enoyl-CoA hydratase / 3-hydroxybutyryl-CoA epimerase: GL2_17240; 3-hydroxyacyl-CoA dehydrogenase / enoyl-CoA hydratase / 3-hydroxybutyryl-CoA epimerase / enoyl-CoA isomerase: fadB.
- Globoside <=> alpha-D-Galactosyl-(1->4)-beta-D-galactosyl-(1->4)-beta-D-glucosyl-(1<->1)-ceramide. alpha-D-Galactosyl-(1->4)-beta-D-galactosyl-(1->4)-beta-D-glucosyl-(1<->1)-ceramide + N-Acetyl-D-galactosamine <=> Globoside + H2O (R04184, EC 3.2.1.52). Catalysed by hexosaminidase: GL2_01630.
- (2S,3S)-3-Hydroxy-2-methylbutanoyl-CoA <=> 2-Methylacetoacetyl-CoA. (2S,3S)-3-Hydroxy-2-methylbutanoyl-CoA + NAD+ <=> 2-Methylacetoacetyl-CoA + NADH + H+ (R04203, EC 1.1.1.35). Catalysed by 3-hydroxyacyl-CoA dehydrogenase / enoyl-CoA hydratase / 3-hydroxybutyryl-CoA epimerase: GL2_17240; 3-hydroxyacyl-CoA dehydrogenase / enoyl-CoA hydratase / 3-hydroxybutyryl-CoA epimerase / enoyl-CoA isomerase: fadB.
- (2S,3S)-3-Hydroxy-2-methylbutanoyl-CoA <=> 2-Methylbut-2-enoyl-CoA. (2S,3S)-3-Hydroxy-2-methylbutanoyl-CoA <=> 2-Methylbut-2-enoyl-CoA + H2O (R04204, EC 4.2.1.17). Catalysed by 3-hydroxyacyl-CoA dehydrogenase / enoyl-CoA hydratase / 3-hydroxybutyryl-CoA epimerase: GL2_17240; 3-hydroxyacyl-CoA dehydrogenase / enoyl-CoA hydratase / 3-hydroxybutyryl-CoA epimerase / enoyl-CoA isomerase: fadB.
- 2-Methylbut-2-enoyl-CoA <=> (S)-2-Methylbutanoyl-CoA. (S)-2-Methylbutanoyl-CoA + Acceptor <=> 2-Methylbut-2-enoyl-CoA + Reduced acceptor (R03172, EC 1.3.8.7). Catalysed by acyl-CoA dehydrogenase: GL2_25300, GL2_31510, GL2_32290.
- N-Acetyl-D-galactosaminyl-(N-acetylneuraminyl)-D-galactosyl-D-glucosylceramide <=> GM3. N-Acetyl-D-galactosaminyl-(N-acetylneuraminyl)-D-galactosyl-D-glucosylceramide + H2O <=> GM3 + N-Acetyl-D-galactosamine (R04586, EC 3.2.1.52). Catalysed by hexosaminidase: GL2_01630.
- 5-Hydroxyindoleacetaldehyde <=> 5-Hydroxyindoleacetate. 5-Hydroxyindoleacetaldehyde + NAD+ + H2O <=> 5-Hydroxyindoleacetate + H+ + NADH (R04903, EC 1.2.1.3). Catalysed by aldehyde dehydrogenase (NAD+): aldH, GL2_20380, GL2_27840.
- L-Selenocystathionine <=> Selenohomocysteine. L-Selenocystathionine + H2O <=> Selenohomocysteine + Ammonia + Pyruvate (R04941, EC 4.4.1.13). Catalysed by cysteine-S-conjugate beta-lyase: GL2_12310.
- Selenohomocysteine <=> L-Selenomethionine. Selenohomocysteine + 5-Methyltetrahydropteroyltri-L-glutamate <=> L-Selenomethionine + Tetrahydropteroyltri-L-glutamate (R09365, EC 2.1.1.13, 2.1.1.14). Catalysed by 5-methyltetrahydrofolate--homocysteine methyltransferase: metH; 5-methyltetrahydropteroyltriglutamate--homocysteine methyltransferase: metE.
- L-Selenomethionine <=> Selenomethionyl-tRNA(Met). ATP + L-Selenomethionine + tRNA(Met) <=> AMP + Diphosphate + Selenomethionyl-tRNA(Met) (R04773, EC 6.1.1.10). Catalysed by methionyl-tRNA synthetase: metG (GL2_06750).
- GA2 <=> Lactosylceramide. GA2 + H2O <=> Lactosylceramide + N-Acetyl-D-galactosamine (R03492, EC 3.2.1.52). Catalysed by hexosaminidase: GL2_01630.
- trans-3-Chloroacrylic acid <=> trans-3-Chloroallyl aldehyde. trans-3-Chloroallyl aldehyde + H2O <=> trans-3-Chloroacrylic acid + 2 H+ (R05237, EC 1.2.1.3). Catalysed by aldehyde dehydrogenase (NAD+): aldH, GL2_20380, GL2_27840.
- trans-3-Chloroallyl aldehyde <=> trans-3-Chloro-2-propene-1-ol. trans-3-Chloro-2-propene-1-ol + NAD+ <=> trans-3-Chloroallyl aldehyde + NADH + H+ (R05233, EC 1.1.1.1). Catalysed by S-(hydroxymethyl)glutathione dehydrogenase / alcohol dehydrogenase: GL2_19820.
- trans-3-Chloro-2-propene-1-ol <=> trans-1,3-Dichloropropene. trans-1,3-Dichloropropene + H2O <=> trans-3-Chloro-2-propene-1-ol + Hydrochloric acid (R05367, EC 3.8.1.5). Catalysed by haloalkane dehalogenase: dhmA1 (GL2_32170).
- cis-3-Chloroacrylic acid <=> cis-3-Chloroallyl aldehyde. cis-3-Chloroallyl aldehyde + H2O <=> cis-3-Chloroacrylic acid + 2 H+ (R05238, EC 1.2.1.3). Catalysed by aldehyde dehydrogenase (NAD+): aldH, GL2_20380, GL2_27840.
- cis-3-Chloroallyl aldehyde <=> cis-3-Chloro-2-propene-1-ol. cis-3-Chloro-2-propene-1-ol + NAD+ <=> cis-3-Chloroallyl aldehyde + NADH + H+ (R05234, EC 1.1.1.1). Catalysed by S-(hydroxymethyl)glutathione dehydrogenase / alcohol dehydrogenase: GL2_19820.
- cis-3-Chloro-2-propene-1-ol <=> cis-1,3-Dichloropropene. cis-1,3-Dichloropropene + H2O <=> cis-3-Chloro-2-propene-1-ol + Hydrochloric acid (R05368, EC 3.8.1.5). Catalysed by haloalkane dehalogenase: dhmA1.
- Chloroacetic acid <=> Chloroacetaldehyde. Chloroacetaldehyde + NAD+ + H2O <=> Chloroacetic acid + NADH + H+ (R05286, EC 1.2.1.3). Catalysed by aldehyde dehydrogenase (NAD+): aldH, GL2_20380, GL2_27840.
- 2-Chloroethanol <=> 1,2-Dichloroethane. 1,2-Dichloroethane + H2O <=> 2-Chloroethanol + Hydrochloric acid (R05284, EC 3.8.1.5). Catalysed by haloalkane dehalogenase: dhmA1.
- 1-(1-Alkenyl)-sn-glycero-3-phosphoethanolamine <=> O-1-Alk-1-enyl-2-acyl-sn-glycero-3-phosphoethanolamine. O-1-Alk-1-enyl-2-acyl-sn-glycero-3-phosphoethanolamine + H2O <=> 1-(1-Alkenyl)-sn-glycero-3-phosphoethanolamine + Carboxylate (R07379, EC 3.1.1.4). Catalysed by phospholipase A1/A2: GL2_22520.
- FADH2 <=> FAD. FADH2 + NAD+ <=> FAD + NADH + H+ (R09748, EC 1.5.1.36). Catalysed by 4-hydroxyphenylacetate 3-hydroxylase, reductase component: GL2_22390.
- Reduced riboflavin <=> Riboflavin. Reduced riboflavin + NAD+ <=> Riboflavin + NADH + H+ (R09750, EC 1.5.1.36). Catalysed by 4-hydroxyphenylacetate 3-hydroxylase, reductase component: GL2_22390.
- Linamarin <=> Acetone cyanohydrin. Linamarin + H2O <=> Acetone cyanohydrin + beta-D-Glucose (R10040, EC 3.2.1.21). Catalysed by beta-glucosidase: celD_1, celD_2.
- (S)-2-Aminobutanoate <=> 2-Oxobutanoate. (S)-2-Aminobutanoate + 2-Oxoglutarate <=> 2-Oxobutanoate + L-Glutamate (R10991, EC 2.6.1.42). Catalysed by branched-chain amino acid aminotransferase: ilvE_1, ilvE_2.
- (S)-2-Aminobutanoate <=> gamma-L-Glutamyl-L-2-aminobutyrate. ATP + L-Glutamate + (S)-2-Aminobutanoate <=> ADP + Orthophosphate + gamma-L-Glutamyl-L-2-aminobutyrate (R10993, EC 6.3.2.2). Catalysed by glutamate---cysteine ligase: gshA.
- gamma-L-Glutamyl-L-2-aminobutyrate <=> Ophthalmate. ATP + gamma-L-Glutamyl-L-2-aminobutyrate + Glycine <=> ADP + Orthophosphate + Ophthalmate (R10994, EC 6.3.2.3). Catalysed by glutathione synthase: gshB.
- H. pylori KDO2-lipid IVA <=> Stearoyl-KDO2-lipid IVA. Octadecanoyl-[acyl-carrier protein] + H. pylori KDO2-lipid IVA <=> Stearoyl-KDO2-lipid IVA + Acyl-carrier protein (R12193, EC 2.3.1.-). Catalysed by Kdo2-lipid IVA lauroyltransferase/acyltransferase: lpxL, htrB.
- Acyl-[acyl-carrier protein] <=> Acyl phosphate. Acyl-[acyl-carrier protein] + Orthophosphate <=> Acyl phosphate + Acyl-carrier protein (R12240, EC 2.3.1.274). Catalysed by phosphate acyltransferase: plsX (GL2_38380).
- Daidzin <=> Daidzein. Daidzin + H2O <=> Daidzein + beta-D-Glucose (R13051, EC 3.2.1.21). Catalysed by beta-glucosidase: celD_1, celD_2.
- 2-Aminoethylphosphonate <=> Phosphonoacetaldehyde. 2-Aminoethylphosphonate + Oxygen + H2O <=> Phosphonoacetaldehyde + Ammonia + Hydrogen peroxide (R13389, EC 1.5.3.27). Catalysed by 2-(methylaminoethyl)phosphonate oxidase: GL2_22610.
- Acyl-[acyl-carrier protein] + Malonyl-[acyl-carrier protein] <=> 3-Oxoacyl-[acyl-carrier protein] + CO2 + Acyl-carrier protein (R02768, EC 2.3.1.179, 2.3.1.41). Catalysed by 3-oxoacyl-[acyl-carrier-protein] synthase I: GL2_08030, GL2_12750; 3-oxoacyl-[acyl-carrier-protein] synthase II: fabF_1, fabF_2.
- 1,3,4,6-Tetrachloro-1,4-cyclohexadiene + H2O <=> 2,4,5-Trichloro-2,5-cyclohexadiene-1-ol + Hydrochloric acid (R05369, EC 3.8.1.5). Catalysed by haloalkane dehalogenase: dhmA1.
- 2,4,5-Trichloro-2,5-cyclohexadiene-1-ol + H2O <=> 2,5-Dichloro-2,5-cyclohexadiene-1,4-diol + Hydrochloric acid (R05370, EC 3.8.1.5). Catalysed by haloalkane dehalogenase: dhmA1.

Other genes on the map:
- ccoN2 (GL2_02350): cbb3-type cytochrome c oxidase subunit I [K00404; EC 7.1.1.9]
- ccoO1 (GL2_02340): cbb3-type cytochrome c oxidase subunit II [K00405]
- ccoP1 (GL2_02320): Cbb3-type cytochrome c oxidase subunit [K00406]
- GL2_02330: hypothetical protein [K00407]
- GL2_23800: ubiquinol-cytochrome c reductase iron-sulfur subunit [K00411; EC 7.1.1.8]
- GL2_23810: hypothetical protein [K00412]
- GL2_03920: acyl-CoA desaturase [K00507; EC 1.14.19.1]
- GL2_18400: plasma-membrane proton-efflux P-type ATPase [K01535; EC 7.1.2.1]
- atpB (GL2_13820): ATP synthase subunit a [K02108]
- atpF (GL2_13840): ATP synthase subunit b [K02109]
- atpE (GL2_13830): ATP synthase subunit c [K02110]
- atpA (GL2_13860): ATP synthase subunit alpha [K02111; EC 7.1.2.2, 7.2.2.1]
- atpD (GL2_13880): ATP synthase subunit beta [K02112; EC 7.1.2.2, 7.2.2.1]
- atpH (GL2_13850): ATP synthase subunit delta [K02113]
- atpC (GL2_13890): ATP synthase epsilon chain [K02114]
- atpG (GL2_13870): ATP synthase gamma chain [K02115]
- ctaG (GL2_13200): cytochrome c oxidase assembly protein [K02258]
- coxA (GL2_13210): cytochrome c oxidase subunit 1 [K02274; EC 7.1.1.9]
- coxB (GL2_13220): cytochrome c oxidase subunit 2 [K02275; EC 7.1.1.9]
- coIII (GL2_13190): cytochrome c oxidase subunit III [K02276; EC 7.1.1.9]
- GL2_28480: cytochrome o ubiquinol oxidase subunit III [K02299]
- GL2_28490: hypothetical protein [K02300]
- ftsI (GL2_23980): penicillin-binding protein 3 [K03587; EC 3.4.16.4]
- GL2_18590: NADH dehydrogenase [K03885; EC 1.6.5.9]
- mrcB (GL2_09050): penicillin-binding protein 1B [K05365; EC 2.4.99.28, 3.4.16.4]
- mrcA (GL2_11190): carboxypeptidase/penicillin-binding protein 1A [K05366; EC 2.4.99.28, 3.4.16.4]
- GL2_34080: penicillin-binding protein 1C [K05367; EC 2.4.99.28]
- pbpA (GL2_22190): penicillin-binding protein 2 [K05515; EC 3.4.16.4]
- dacC (GL2_22230): D-Ala-D-Ala carboxypeptidase [K07258; EC 3.4.16.4]

The pathway described above: Metabolic pathways - Microbulbifer sp. GL-2
KEGG pathway micz01100

Modules complete in this genome:
- Valine/isoleucine biosynthesis, pyruvate => valine / 2-oxobutanoate => isoleucine (M00019)
- Serine biosynthesis, glycerate-3P => serine (M00020)
- Cysteine biosynthesis, serine => cysteine (M00021)
- Shikimate pathway, phosphoenolpyruvate + erythrose-4P => chorismate (M00022)
- Tryptophan biosynthesis, chorismate => tryptophan (M00023)
- Tetrahydrofolate biosynthesis, GTP => THF (M00126)
- Ornithine biosynthesis, glutamate => ornithine (M00028)
- De novo purine biosynthesis, PRPP + glutamine => IMP (M00048)
- Adenine ribonucleotide biosynthesis, IMP => ADP,ATP (M00049)
- Guanine ribonucleotide biosynthesis, IMP => GDP,GTP (M00050)
- Pyrimidine ribonucleotide biosynthesis, UMP => UDP/UTP,CDP/CTP (M00052)
- Cytochrome c oxidase, cbb3-type (M00156)
- Deoxyribonucleotide biosynthesis, ADP/GDP/CDP/UDP => dATP/dGTP/dCTP/dUTP (M00053)
- Leucine degradation, leucine => acetoacetate + acetyl-CoA (M00036)
- beta-Oxidation, acyl-CoA synthesis (M00086)
- CMP-KDO biosynthesis, ribulose-5P => CMP-KDO (M00063)
- Histidine degradation, histidine => N-formiminoglutamate => glutamate (M00045)
- NADH:quinone oxidoreductase, prokaryotes (M00144)
- Succinate dehydrogenase, prokaryotes (M00149)
- Citrate cycle, first carbon oxidation, oxaloacetate => 2-oxoglutarate (M00010)
- Citrate cycle, second carbon oxidation, 2-oxoglutarate => oxaloacetate (M00011)
- Glyoxylate cycle (M00012)
- Glycolysis, core module involving three-carbon compounds (M00002)
- Pentose phosphate pathway (Pentose phosphate cycle) (M00004)
- PRPP biosynthesis, ribose-5P => PRPP (M00005)
- Pentose phosphate pathway, oxidative phase, glucose-6P => ribulose-5P (M00006)
- Glycolysis (Embden-Meyerhof pathway), glucose => pyruvate (M00001)
- NAD biosynthesis, aspartate => quinolinate => NAD (M00115)
- Ubiquinone biosynthesis, prokaryotes, chorismate (+ polyprenyl-PP) => ubiquinol (M00117)
- Glutathione biosynthesis, glutamate => glutathione (M00118)
- Pentose phosphate pathway, non-oxidative phase, fructose-6P => ribose-5P (M00007)
- Entner-Doudoroff pathway, glucose-6P => glyceraldehyde-3P + pyruvate (M00008)
- Citrate cycle (TCA cycle, Krebs cycle) (M00009)
- Proline biosynthesis, glutamate => proline (M00015)
- Lysine biosynthesis, succinyl-DAP pathway, aspartate => lysine (M00016)
- Coenzyme A biosynthesis, pantothenate => CoA (M00120)
- Heme biosynthesis, plants and bacteria, glutamate => heme (M00121)
- Biotin biosynthesis, pimeloyl-ACP/CoA => biotin (M00123)
- Pyridoxal phosphate biosynthesis, erythrose-4P => pyridoxal-P (M00124)
- Cytochrome c oxidase, prokaryotes (M00155)
- UDP-Glc biosynthesis, Glc => UDP-Glc (M00549)
- Betaine biosynthesis, choline => betaine (M00555)
- Glycine cleavage system (M00621)
- Cytochrome o ubiquinol oxidase (M00417)
- Dissimilatory nitrate reduction, nitrate => ammonia (M00530)
- Isoleucine biosynthesis, threonine => 2-oxobutanoate => isoleucine (M00570)
- F-type ATPase, prokaryotes and chloroplasts (M00157)
- Phosphate acetyltransferase-acetate kinase pathway, acetyl-CoA => acetate (M00579)
- Leucine biosynthesis, 2-oxoisovalerate => 2-oxoisocaproate (M00432)
- Fatty acid biosynthesis, initiation (M00082)
- Fatty acid biosynthesis, elongation (M00083)
- CAM (Crassulacean acid metabolism), dark (M00168)
- Pyruvate oxidation, pyruvate => acetyl-CoA (M00307)
- beta-Oxidation (M00087)
- Phosphatidylethanolamine (PE) biosynthesis, PA => PS => PE (M00093)
- Arginine biosynthesis, ornithine => arginine (M00844)
- Siroheme biosynthesis, glutamyl-tRNA => siroheme (M00846)
- dTDP-L-Rha biosynthesis, Glc-1P => dTDP-L-Rha (M00793)
- Lipoic acid biosynthesis, plants and bacteria, octanoyl-ACP => dihydrolipoyl-E2/H (M00881)
- Molybdenum cofactor biosynthesis, GTP => molybdenum cofactor (M00880)
- Proline degradation, proline => glutamate (M00970)
- UDP-GlcNAc biosynthesis, prokaryotes, Fru-6P => UDP-GlcNAc (M00909)
- Aerobactin biosynthesis, lysine => aerobactin (M00918)
- UDP-MurNAc biosynthesis, Fru-6P => UDP-MurNAc (M00995)
- GDP-L-Fuc biosynthesis, GDP-Man => GDP-L-Fuc (M01016)
- PreQ1 biosynthesis, GTP => 7-Aminomethyl-7-deazaguanine (M00988)
- UDP-QuiNAc biosynthesis, UDP-GlcNAc => UDP-QuiNAc (M01009)
- UDP-MurNAc biosynthesis, anhMurNAc => UDP-MurNAc (M00996)
- Methylcitrate cycle (M00982)
- GDP-Man biosynthesis, Fru-6P => GDP-Man (M01000)

Related pathways:
- Glycolysis / Gluconeogenesis; Citrate cycle (TCA cycle); Pentose phosphate pathway; Pentose and glucuronate interconversions; Fructose and mannose metabolism; Galactose metabolism; Ascorbate and aldarate metabolism; Fatty acid biosynthesis; Fatty acid degradation; Ubiquinone and other terpenoid-quinone biosynthesis; Oxidative phosphorylation; Arginine biosynthesis; Purine metabolism; Pyrimidine metabolism; Alanine, aspartate and glutamate metabolism; Glycine, serine and threonine metabolism; Monobactam biosynthesis; Cysteine and methionine metabolism; Valine, leucine and isoleucine degradation; Valine, leucine and isoleucine biosynthesis; Lysine biosynthesis; Lysine degradation; Arginine and proline metabolism; Carbapenem biosynthesis; Histidine metabolism; Tyrosine metabolism; Phenylalanine metabolism; Chlorocyclohexane and chlorobenzene degradation; Benzoate degradation; Tryptophan metabolism; Phenylalanine, tyrosine and tryptophan biosynthesis; Novobiocin biosynthesis; beta-Alanine metabolism; Taurine and hypotaurine metabolism; Selenocompound metabolism; Cyanoamino acid metabolism; D-Amino acid metabolism; Glutathione metabolism; Starch and sucrose metabolism; Other glycan degradation; Amino sugar and nucleotide sugar metabolism; Streptomycin biosynthesis; Polyketide sugar unit biosynthesis; Acarbose and validamycin biosynthesis; Lipopolysaccharide biosynthesis; O-Antigen nucleotide sugar biosynthesis; Exopolysaccharide biosynthesis; Peptidoglycan biosynthesis; Teichoic acid biosynthesis; Glycerolipid metabolism; Inositol phosphate metabolism; Glycerophospholipid metabolism; Ether lipid metabolism; Arachidonic acid metabolism; alpha-Linolenic acid metabolism; Sphingolipid metabolism; Pyruvate metabolism; Chloroalkane and chloroalkene degradation; Naphthalene degradation; Aminobenzoate degradation; Glyoxylate and dicarboxylate metabolism; Nitrotoluene degradation; Propanoate metabolism; Styrene degradation; Butanoate metabolism; C5-Branched dibasic acid metabolism; One carbon pool by folate; Methane metabolism; Thiamine metabolism; Riboflavin metabolism; Vitamin B6 metabolism; Nicotinate and nicotinamide metabolism; Pantothenate and CoA biosynthesis; Biotin metabolism; Lipoic acid metabolism; Folate biosynthesis; Porphyrin metabolism; Terpenoid backbone biosynthesis; Pinene, camphor and geraniol degradation; Nitrogen metabolism; Sulfur metabolism; Caprolactam degradation; Degradation of flavonoids; Biosynthesis of various other secondary metabolites; Biosynthesis of various plant secondary metabolites; Biosynthesis of unsaturated fatty acids
